AGORA2 Salmonella enterica subsp enterica serovar Montevideo str IA 2010008286: Pentose and glucuronate interconversions
Organism: Salmonella enterica subsp enterica serovar Montevideo str IA 2010008286
16 reactions and 17 genes.

1. arabinose-5-phosphate isomerase, EC 5.3.1.13
   D-ribulose 5-phosphate(2-) <=> D-Arabinose 5-phosphate  (cytosol)
   Genes: SEEM8286_RS27225
   MetaNetX MNXR300

2. altronate hydrolase, EC 4.2.1.7
   D-Altronate => 2-Dehydro-3-deoxy-D-gluconate + H2O  (cytosol)
   Genes: SEEM8286_RS34205
   MetaNetX MNXR686

3. 2-dehydro-3-deoxygluconokinase, EC 2.7.1.178, 2.7.1.45
   2-Dehydro-3-deoxy-D-gluconate + ATP => 2-Dehydro-3-deoxy-D-gluconate 6-phosphate + ADP + H+  (cytosol)
   Genes: SEEM8286_RS31225

4. L-arabinose isomerase, EC 5.3.1.4
   L-arabinose <=> L-Ribulose  (cytosol)
   Genes: SEEM8286_RS26095
   MetaNetX MNXR5440

5. glucuronate isomerase (D-glucuronate), EC 5.3.1.12
   D-glucuronate <=> D-Fructuronate  (cytosol)
   Genes: SEEM8286_RS28090
   MetaNetX MNXR2849

6. Mannonate oxidoreductase, EC 1.1.1.57
   D-Mannonate + NAD+ <=> D-Fructuronate + H+ + NADH  (cytosol)
   Genes: SEEM8286_RS41600 or SEEM8286_RS28095
   MetaNetX MNXR3421

7. glucuronate isomerase (D-galacturonate), EC 5.3.1.12
   D-Galacturonate <=> D-Tagaturonate  (cytosol)
   Genes: SEEM8286_RS28090
   MetaNetX MNXR84894

8. 3-keto-L-gulonate 6-phosphate decarboxylase, EC 4.1.1.85
   3-keto-L-gulonate-6-phosphate + H+ => CO2 + L-Xylulose 5-phosphate  (cytosol)
   Genes: SEEM8286_RS24570
   MetaNetX MNXR3177

9. L-ribulose-5-phosphate 3-epimerase, EC 5.1.3.22, 5.-.-.-
   L-Ribulose 5-phosphate <=> L-Xylulose 5-phosphate  (cytosol)
   Genes: 882868.3.1820_38.peg or 882868.3.2846_38.peg or 882868.3.3958_38.peg
   MetaNetX MNXR5347

10. Lacaldehyde reductase (R-propane-1,2-diol forming), NADPH, EC 1.1.1.21
   H+ + (R)-lactaldehyde + NADPH <=> (R)-propane-1,2-diol + NADP+  (cytosol)
   Genes: SEEM8286_RS44410
   MetaNetX MNXR15079

11. D-mannonate hydrolyase, EC 4.2.1.8
   D-Mannonate => 2-Dehydro-3-deoxy-D-gluconate + H2O  (cytosol)
   Genes: SEEM8286_RS28100
   MetaNetX MNXR3617

12. L-ribulose-phosphate 4-epimerase, EC 5.1.3.4
   L-Ribulose 5-phosphate <=> D-xylulose 5-phosphate(2-)  (cytosol)
   Genes: SEEM8286_RS26090
   MetaNetX MNXR4588

13. Rhamnulokinase, EC 2.7.1.5
   ATP + L-xylulose <=> ADP + H+ + L-Xylulose 1-phosphate  (cytosol)
   Genes: SEEM8286_RS37070
   MetaNetX MNXR73818

14. xylose isomerase, EC 5.3.1.5
   aldehydo-D-xylose <=> D-xylulose  (cytosol)
   Genes: SEEM8286_RS31015
   MetaNetX MNXR93714

15. 3-Dehydro-L-gulonate:NAD+ 2-oxidoreductase, EC 1.1.1.130
   3-dehydro-L-gulonate + NADP+ <=> (4R,5S)-4,5,6-trihydroxy-2,3-dioxohexanoate + H+ + NADPH  (cytosol)
   Genes: SEEM8286_RS30980
   MetaNetX MNXR5409

16. 2,3 dioxo-L-gulonate reductase, EC 1.1.1.-
   (4R,5S)-4,5,6-trihydroxy-2,3-dioxohexanoate + H+ + NADH => 3-dehydro-L-gulonate + NAD+  (cytosol)
   Genes: SEEM8286_RS30980
   MetaNetX MNXR1722

Genes: SEEM8286_RS30980, SEEM8286_RS27225, SEEM8286_RS34205, SEEM8286_RS26095, SEEM8286_RS31225, SEEM8286_RS28090, SEEM8286_RS24570, SEEM8286_RS44410, SEEM8286_RS41600, SEEM8286_RS28095, SEEM8286_RS28100, 882868.3.1820_38.peg, 882868.3.2846_38.peg, 882868.3.3958_38.peg, SEEM8286_RS26090, SEEM8286_RS37070, SEEM8286_RS31015